1950698.0 (lanl/friendlyNets): Porphyrin and chlorophyll metabolism
Organism: Bacteroidales bacterium UBA6428
15 reactions and 2 genes.
The model file names no subsystems; reactions are grouped by the subsystem or pathway that their identifiers have in BiGG, VMH, KEGG or MetaCyc, so a group may be only a fragment of its pathway.

- Cob(I)yrinate diamide + ATP + H+ => Triphosphate + Adenosyl cobyrinate diamide in the cytosol. ATP:cob(I)yrinic acid-a,c-diamide Cobeta-adenosyltransferase (EC 2.5.1.17), encoded by MDA3821715.1.
- tRNA-Glu + ATP + L-Glutamate => L-Glutamyl-tRNA-Glu + PPi + AMP + H+ in the cytosol. L-Glutamate:tRNA(Glu) ligase (AMP-forming) (EC 6.1.1.17, 6.1.1.24), encoded by MDA3822077.1.
- Cobinamide + ATP + H+ => Adenosyl cobinamide + Triphosphate in the cytosol. ATP:cobinamide Cobeta-adenosyltransferase (EC 2.5.1.17), encoded by MDA3821715.1.
- ATP + Adenosyl cobinamide => Adenosyl cobinamide phosphate + ADP + H+ in the cytosol. Adenosyl cobinamide kinase (EC 2.7.1.156), no gene assigned.
- GTP + Adenosyl cobinamide phosphate => Adenosylcobinamide-GDP + PPi + H+ in the cytosol. Adenosyl cobinamide phosphate guanyltransferase (EC 2.7.7.62), no gene assigned.
- alpha-Ribazole + Adenosylcobinamide-GDP => H+ + GMP + Calomide in the cytosol. Adenosylcobalamin 5'-phosphate synthase (EC 2.7.8.26), no gene assigned.
- ATP + Cbl => Calomide + Triphosphate in the cytosol. ATP:cob(I)alamin Co-beta-adenosyltransferase (EC 2.5.1.17), encoded by MDA3821715.1.
- 2 5-Aminolevulinate => 2 H2O + H+ + Porphobilinogen in the cytosol. 5-aminolevulinate hydro-lyase (adding 5-aminolevulinate and cyclizing; porphobilinogen-forming) (EC 4.2.1.24), no gene assigned.
- 4 Porphobilinogen + H2O => Hydroxymethylbilane + 4 NH3 in the cytosol. porphobilinogen:(4-[2-carboxyethyl]-3-[carboxymethyl]pyrrol-2-yl)methyltransferase (hydrolysing) (EC 2.5.1.61, 4.3.1.8), no gene assigned.
- Hydroxymethylbilane => UroporphyrinogenIII + H2O in the cytosol. Hydroxymethylbilane hydro-lyase(cyclizing) (EC 4.2.1.75), no gene assigned.
- 2 S-Adenosyl-L-methionine + UroporphyrinogenIII => 2 S-Adenosyl-homocysteine + H+ + Precorrin 2 in the cytosol. S-Adenosyl-L-methionine:uroporphyrin-III C-methyltransferase (EC 2.1.1.107), no gene assigned.
- Precorrin 2 + NAD => Sirohydrochlorin + NADH + 2 H+ in the cytosol. S-Adenosyl-L-methionine:uroporphyrin-III C-methyltransferase (EC 1.3.1.76), no gene assigned.
- Sirohydrochlorin + Fe2+ => 2 H+ + Siroheme in the cytosol. S-Adenosyl-L-methionine:uroporphyrin-III C-methyltransferase (EC 4.99.1.4), no gene assigned.
- Nicotinate ribonucleotide + Dimethylbenzimidazole => H+ + Niacin + alpha-Ribazole 5'-phosphate in the cytosol. Nicotinate-nucleotide:dimethylbenzimidazole phospho-D-ribosyltransferase (EC 2.4.2.21), no gene assigned.
- alpha-Ribazole 5'-phosphate + H2O => alpha-Ribazole + Phosphate in the cytosol. alpha-ribazole 5-phosphate phosphatase (EC 3.1.3.73), no gene assigned.

Genes: MDA3821715.1, MDA3822077.1